Other Amino Acid Metabolism in an organism or community that the file does not name
Subsystem of P3_A8 (Mvgnu/glyclact), a genome-scale metabolic model of an organism or community that the file does not name. It holds 4 reactions and 4 genes.
The model file names no subsystems; reactions are grouped by the subsystem or pathway that their identifiers have in BiGG, VMH, KEGG or MetaCyc, so a group may be only a fragment of its pathway.

reaction | equation | compartment | EC | gene rule | PMID
AMID4: Amidase | Acetamide + H2O → Acetate + Ammonium | cytosol | 3.5.1.4 | LAMEPOGC_00802 or LAMEPOGC_01087 | -
CHOLD: Choline dehydrogenase | Choline + NAD+ → Betaine aldehyde + H+ + NADH | cytosol | 1.1.1.1 | LAMEPOGC_03576 | -
DALAOX: D amino acid oxidase | D-Alanine + H2O + O2 → Hydrogen peroxide + Ammonium + Pyruvate | cytosol | 1.4.3.19, 1.4.3.3 | LAMEPOGC_01023 | -
NH4OHDs: NH4OH dissociation | H+ + Ammonium hydroxide ⇌ H2O + Ammonium | cytosol | - | - | -